# Cardiolipin Biosynthesis CL(11:0/i-13:0/a-17:0/19:0) (SMP0187341)

Organism: Homo sapiens
Category: Metabolite Pathway / Metabolic

## Summary
Cardiolipin (CL) is an important component of the inner mitochondrial membrane where it constitutes about 20% of the total lipid composition. It is essential for the optimal function of numerous enzymes that are involved in mitochondrial energy metabolism (Wikipedia). Cardiolipin biosynthesis occurs mainly in the mitochondria, but there also exists an alternative synthesis route for CDP-diacylglycerol that takes place in the endoplasmic reticulum. This second route may supplement this pathway. All membrane-localized enzymes are coloured dark green in the image. First, dihydroxyacetone phosphate (or glycerone phosphate) from glycolysis is used by the cytosolic enzyme glycerol-3-phosphate dehydrogenase [NAD(+)] to synthesize sn-glycerol 3-phosphate. Second, the mitochondrial outer membrane enzyme glycerol-3-phosphate acyltransferase esterifies an acyl-group to the sn-1 position of sn-glycerol 3-phosphate to form 1-acyl-sn-glycerol 3-phosphate (lysophosphatidic acid or LPA). Third, the enzyme 1-acyl-sn-glycerol-3-phosphate acyltransferase converts LPA into phosphatidic acid (PA or 1,2-diacyl-sn-glycerol 3-phosphate) by esterifying an acyl-group to the sn-2 position of the glycerol backbone. PA is then transferred to the inner mitochondrial membrane to continue cardiolipin synthesis. Fourth, magnesium-dependent phosphatidate cytidylyltransferase catalyzes the conversion of PA into CDP-diacylglycerol. Fifth, CDP-diacylglycerol--glycerol-3-phosphate 3-phosphatidyltransferase synthesizes phosphatidylglycerophosphate (PGP). Sixth, phosphatidylglycerophosphatase and protein-tyrosine phosphatase dephosphorylates PGP to form phosphatidylglycerol (PG). Last, cardiolipin synthase catalyzes the synthesis of cardiolipin by transferring a phosphatidyl group from a second CDP-diacylglycerol to PG. It requires a divalent metal cation cofactor.

## References
PMID 16678169, PMID 21173190, PMID 22409430, PMID 18238778, PMID 24549054, PMID 7772607, PMID 14702039, PMID 17974005